One subsystem of Ecoli.tcds.top3.gramNegN.cim8.manual (NoraBeier/cAAMsGEMs_of_SIHUMIx), a genome-scale metabolic model of an organism or community that the file does not name: 6 reactions and 11 genes.
The model file names no subsystems; reactions are grouped by the subsystem or pathway that their identifiers have in BiGG, VMH, KEGG or MetaCyc, so a group may be only a fragment of its pathway.

reaction | equation | compartment | EC | gene rule | PMID
Methylglyoxal synthase | Dihydroxyacetone phosphate => Methylglyoxal + Phosphate | cytosol | 4.2.3.3 | lcl_U00096_3_prot_AAC74049_2_938 (can also be spontaneous) | -
Aldose reductase (methylglyoxal) | H+ + Methylglyoxal + NADPH => Acetol cytosol + NADP+ | cytosol | 1.1.1.- | lcl_U00096_3_prot_AAC73312_1_204 or lcl_U00096_3_prot_AAC74851_1_1770 or lcl_U00096_3_prot_AAC75873_1_2785 or lcl_U00096_3_prot_AAC76037_1_2945 or lcl_U00096_3_prot_AAC76048_2_2954 | -
Glyoxalase III | H2O + Methylglyoxal => H+ + D-Lactate | cytosol | 4.2.1.130 | lcl_U00096_3_prot_AAC75033_1_1952 | -
D-Lactaldehyde:NAD+ 1-oxidoreductase | H+ + Methylglyoxal + NADH => D-Lactaldehyde + NAD+ | cytosol | 1.1.1.78, 1.1.1.79 | lcl_U00096_3_prot_AAC76927_2_3865 | -
Lactoylglutathione lyase | Reduced glutathione + Methylglyoxal => (R)-S-Lactoylglutathione | cytosol | 4.4.1.5 | lcl_U00096_3_prot_AAC73298_2_189 or lcl_U00096_3_prot_AAC74723_1_1642 | -
Hydroxyacylglutathione hydrolase | H2O + (R)-S-Lactoylglutathione => Reduced glutathione + H+ + D-Lactate | cytosol | 3.1.2.6 | lcl_U00096_3_prot_AAC73317_1_209 | -

Subsystem: Methylglyoxal Metabolism